One subsystem of Lactobacillus_SEED_model (itsamit/BovineGut), a genome-scale metabolic model of an organism or community that the file does not name: 3 reactions and 2 genes.
The model file names no subsystems; reactions are grouped by the subsystem or pathway that their identifiers have in BiGG, VMH, KEGG or MetaCyc, so a group may be only a fragment of its pathway.

reaction | equation | compartment | EC | gene rule | PMID
rxn03366 | H2O + NADP + 5-(2'-Formylethyl)-4,6-dihydroxypicolinate ⇌ NADPH + 2 H+ + 5-(2'-Carboxyethyl)-4,6-dihydroxypicolinate | cytosol_0 | 1.2.1.- | fig|6666666.1104740.peg.1033 | -
rxn03365 | H2O + NAD + 5-(2'-Formylethyl)-4,6-dihydroxypicolinate ⇌ NADH + 2 H+ + 5-(2'-Carboxyethyl)-4,6-dihydroxypicolinate | cytosol_0 | 1.2.1.- | fig|6666666.1104740.peg.1033 | -
Indole-3-acetamide amidohydrolase | H2O + Indole-3-acetamide → NH3 + Indoleacetate | cytosol_0 | 3.5.1.4 | fig|6666666.1104740.peg.418 | -

Subsystem: Tryptophan metabolism